One subsystem of KBase model GCF_000442645.1, a genome-scale metabolic model of Corynebacterium maris DSM 45190: 11 reactions and 8 genes.
The model file names no subsystems; reactions are grouped by the subsystem or pathway that their identifiers have in BiGG, VMH, KEGG or MetaCyc, so a group may be only a fragment of its pathway.

1. (S)-malate:NAD+ oxidoreductase, EC 1.1.1.299, 1.1.1.37
   NAD + L-Malate <=> NADH + Oxaloacetate + H+  (cytosol)
   Genes: B841_RS10235

2. acetyl-CoA:oxaloacetate C-acetyltransferase (thioester-hydrolysing), EC 2.3.3.1, 2.3.3.16, 2.3.3.3
   H2O + Acetyl-CoA + Oxaloacetate => CoA + H+ + Citrate  (cytosol)
   Genes: B841_RS03885

3. citrate hydro-lyase (cis-aconitate-forming), EC 4.2.1.3, 4.2.1.4
   Citrate <=> H2O + cis-Aconitate  (cytosol)
   Genes: B841_RS07040

4. isocitrate hydro-lyase (cis-aconitate-forming), EC 4.2.1.3
   Isocitrate <=> H2O + cis-Aconitate  (cytosol)
   Genes: B841_RS07040

5. Succinate:CoA ligase (ADP-forming), EC 6.2.1.5
   ATP + CoA + Succinate <=> ADP + Phosphate + Succinyl-CoA  (cytosol)
   Genes: B841_RS12020 and B841_RS12015

6. succinyl-CoA:enzyme N6-(dihydrolipoyl)lysine S-succinyltransferase, EC 2.3.1.61
   Succinyl-CoA + Dihydrolipoamide <=> CoA + S-Succinyldihydrolipoamide  (cytosol)
   Genes: B841_RS05410

7. 3-Carboxy-1-hydroxypropyl-ThPP:lipoamde, EC 1.2.4.2
   Lipoamide + 3-Carboxy-1-hydroxypropyl-ThPP <=> TPP + S-Succinyldihydrolipoamide  (cytosol)
   Genes: B841_RS05410

8. 2-Oxoglutarate:Thiamin diphosphate 2-oxidoreductase(decarboxylating, EC 1.2.4.2
   2-Oxoglutarate + TPP + H+ => CO2 + 3-Carboxy-1-hydroxypropyl-ThPP  (cytosol)
   Genes: B841_RS05410

9. (S)-malate hydro-lyase (fumarate-forming), EC 4.2.1.2
   L-Malate <=> H2O + Fumarate  (cytosol)
   Genes: B841_RS04675

10. Isocitrate:NADP+ oxidoreductase (decarboxylating), EC 1.1.1.42
   NADP + Isocitrate <=> NADPH + H+ + Oxalosuccinate  (cytosol)
   Genes: B841_RS03130

11. oxalosuccinate carboxy-lyase (2-oxoglutarate-forming), EC 1.1.1.42, 4.1.1.-
   H+ + Oxalosuccinate => CO2 + 2-Oxoglutarate  (cytosol)
   Genes: B841_RS03130

Subsystem: Citrate cycle (TCA cycle)